mergedModel (LewisLabUCSD/celegans_reconciliation): Thiamine metabolism
Organism: Caenorhabditis elegans
3 reactions and 2 genes.

1. thiamine pyrophosphate demand (mitochondrial)
   Thiamine diphosphate ->  (mitochondrion)
   Genes: NA
   Note: GENE_LIST:
Equation: thmpp[m] =

2. ATP:thiamine diphosphotransferase
   ATP + Thiamin -> Thiamine diphosphate + H+ + AMP  (cytosol)
   Genes: tpk-1 [WBGene00014027]
   Note: GENE_LIST: tpk-1
Equation: [c] : atp + thm = amp + h + thmpp

3. thiamine pyrophosphate demand (cytosolic)
   Thiamine diphosphate ->  (cytosol)
   Genes: NA
   Note: GENE_LIST:
Equation: thmpp[c] =

Genes: NA, tpk-1